A KEGG organism pathway
Organism: Yersinia pestis A1122 (Prokaryotes > Bacteria > Enterobacteria > Yersinia)
Projected from a reference pathway through KEGG orthologs, so not all of it need apply to this organism.

Reaction sequence 1:
1) 5-Phospho-alpha-D-ribose 1-diphosphate + L-Glutamine => 5-Phosphoribosylamine. 5-Phosphoribosylamine + Diphosphate + L-Glutamate <=> L-Glutamine + 5-Phospho-alpha-D-ribose 1-diphosphate + H2O (R01072, EC 2.4.2.14). Catalysed by amidophosphoribosyltransferase: A1122_12175.
2) 5-Phosphoribosylamine => 5'-Phosphoribosylglycinamide. ATP + 5-Phosphoribosylamine + Glycine <=> ADP + Orthophosphate + 5'-Phosphoribosylglycinamide (R04144, EC 6.3.4.13). Catalysed by phosphoribosylamine---glycine ligase: A1122_07205.
3) 5'-Phosphoribosylglycinamide => 5'-Phosphoribosyl-N-formylglycinamide. 10-Formyltetrahydrofolate + 5'-Phosphoribosylglycinamide <=> Tetrahydrofolate + 5'-Phosphoribosyl-N-formylglycinamide (R04325, EC 2.1.2.2). Catalysed by phosphoribosylglycinamide formyltransferase 1: purN (A1122_11430). Alternatively: Formate + ATP + 5'-Phosphoribosylglycinamide <=> ADP + Orthophosphate + 5'-Phosphoribosyl-N-formylglycinamide (R06974, EC 6.3.1.21). Catalysed by phosphoribosylglycinamide formyltransferase 2: purT (A1122_16990).
4) 5'-Phosphoribosyl-N-formylglycinamide => 2-(Formamido)-N1-(5'-phosphoribosyl)acetamidine. ATP + 5'-Phosphoribosyl-N-formylglycinamide + L-Glutamine + H2O <=> ADP + Orthophosphate + 2-(Formamido)-N1-(5'-phosphoribosyl)acetamidine + L-Glutamate (R04463, EC 6.3.5.3). Catalysed by phosphoribosylformylglycinamidine synthase: A1122_11930.
5) 2-(Formamido)-N1-(5'-phosphoribosyl)acetamidine => Aminoimidazole ribotide. ATP + 2-(Formamido)-N1-(5'-phosphoribosyl)acetamidine <=> ADP + Orthophosphate + Aminoimidazole ribotide (R04208, EC 6.3.3.1). Catalysed by phosphoribosylformylglycinamidine cyclo-ligase: A1122_11425.
6) Aminoimidazole ribotide => 5-Carboxyamino-1-(5-phospho-D-ribosyl)imidazole. ATP + Aminoimidazole ribotide + HCO3- <=> ADP + Orthophosphate + 5-Carboxyamino-1-(5-phospho-D-ribosyl)imidazole (R07404, EC 6.3.4.18). Catalysed by 5-(carboxyamino)imidazole ribonucleotide synthase: A1122_10575.
7) 5-Carboxyamino-1-(5-phospho-D-ribosyl)imidazole <=> 1-(5-Phospho-D-ribosyl)-5-amino-4-imidazolecarboxylate (R07405, EC 5.4.99.18). Catalysed by 5-(carboxyamino)imidazole ribonucleotide mutase: A1122_10580.
8) 1-(5-Phospho-D-ribosyl)-5-amino-4-imidazolecarboxylate <=> 1-(5'-Phosphoribosyl)-5-amino-4-(N-succinocarboxamide)-imidazole. ATP + 1-(5-Phospho-D-ribosyl)-5-amino-4-imidazolecarboxylate + L-Aspartate <=> ADP + Orthophosphate + 1-(5'-Phosphoribosyl)-5-amino-4-(N-succinocarboxamide)-imidazole (R04591, EC 6.3.2.6). Catalysed by phosphoribosylaminoimidazole-succinocarboxamide synthase: A1122_10670.
9) 1-(5'-Phosphoribosyl)-5-amino-4-(N-succinocarboxamide)-imidazole <=> 1-(5'-Phosphoribosyl)-5-amino-4-imidazolecarboxamide. 1-(5'-Phosphoribosyl)-5-amino-4-(N-succinocarboxamide)-imidazole <=> Fumarate + 1-(5'-Phosphoribosyl)-5-amino-4-imidazolecarboxamide (R04559, EC 4.3.2.2). Catalysed by adenylosuccinate lyase: A1122_17700.
10) 1-(5'-Phosphoribosyl)-5-amino-4-imidazolecarboxamide => 1-(5'-Phosphoribosyl)-5-formamido-4-imidazolecarboxamide. 10-Formyltetrahydrofolate + 1-(5'-Phosphoribosyl)-5-amino-4-imidazolecarboxamide <=> Tetrahydrofolate + 1-(5'-Phosphoribosyl)-5-formamido-4-imidazolecarboxamide (R04560, EC 2.1.2.3). Catalysed by phosphoribosylaminoimidazolecarboxamide formyltransferase / IMP cyclohydrolase: purH (A1122_07210).
11) 1-(5'-Phosphoribosyl)-5-formamido-4-imidazolecarboxamide <=> IMP. IMP + H2O <=> 1-(5'-Phosphoribosyl)-5-formamido-4-imidazolecarboxamide (R01127, EC 3.5.4.10). Catalysed by phosphoribosylaminoimidazolecarboxamide formyltransferase / IMP cyclohydrolase: purH.

Reaction sequence 2:
1) IMP => Xanthosine 5'-phosphate. IMP + NAD+ + H2O <=> Xanthosine 5'-phosphate + NADH + H+ (R01130, EC 1.1.1.205). Catalysed by IMP dehydrogenase: A1122_11660.
2) Xanthosine 5'-phosphate => GMP. ATP + Xanthosine 5'-phosphate + Ammonia <=> AMP + Diphosphate + GMP (R01230, EC 6.3.5.2). Catalysed by GMP synthase (glutamine-hydrolysing): guaA (A1122_11650). Alternatively: ATP + Xanthosine 5'-phosphate + L-Glutamine + H2O <=> AMP + Diphosphate + GMP + L-Glutamate (R01231, EC 6.3.5.2). Catalysed by GMP synthase (glutamine-hydrolysing): guaA.
3) GMP <=> GDP. ATP + GMP <=> ADP + GDP (R00332, EC 2.7.4.8). Catalysed by guanylate kinase: gmk (A1122_04945).
4) GDP <=> GTP. ATP + GDP <=> ADP + GTP (R00330, EC 2.7.4.6). Catalysed by nucleoside-diphosphate kinase: ndk (A1122_11730).

Reaction sequence 3:
1) IMP => N6-(1,2-Dicarboxyethyl)-AMP. GTP + IMP + L-Aspartate <=> GDP + Orthophosphate + N6-(1,2-Dicarboxyethyl)-AMP (R01135, EC 6.3.4.4). Catalysed by adenylosuccinate synthase: A1122_03230.
2) N6-(1,2-Dicarboxyethyl)-AMP => AMP. N6-(1,2-Dicarboxyethyl)-AMP <=> Fumarate + AMP (R01083, EC 4.3.2.2). Catalysed by adenylosuccinate lyase: A1122_17700.
3) AMP <=> ADP. ATP + AMP <=> 2 ADP (R00127, EC 2.7.4.3). Catalysed by adenylate kinase: adk (A1122_10370).
4) ADP <=> ATP. ATP + NDP <=> ADP + Nucleoside triphosphate (R00331, EC 2.7.4.6). Catalysed by nucleoside-diphosphate kinase: ndk.

Reaction sequence 4:
1) ADP => dADP. dADP + Thioredoxin disulfide + H2O <=> Thioredoxin + ADP (R02017, EC 1.17.4.1). Catalysed by ribonucleoside-diphosphate reductase alpha chain: A1122_12840, A1122_19960; ribonucleoside-diphosphate reductase beta chain: nrdB (A1122_19955), nrdF (A1122_12845).
2) dADP <=> dATP. ATP + dADP <=> ADP + dATP (R01137, EC 2.7.4.6). Catalysed by nucleoside-diphosphate kinase: ndk.
3) New starting compound: GDP => dGDP. dGDP + Thioredoxin disulfide + H2O <=> GDP + Thioredoxin (R02019, EC 1.17.4.1). Catalysed by ribonucleoside-diphosphate reductase alpha chain: A1122_12840, A1122_19960; ribonucleoside-diphosphate reductase beta chain: nrdB, nrdF.
4) dGDP <=> dGTP. ATP + dGDP <=> ADP + dGTP (R01857, EC 2.7.4.6). Catalysed by nucleoside-diphosphate kinase: ndk.
5) New starting compound: CDP => dCDP. dCDP + Thioredoxin disulfide + H2O <=> Thioredoxin + CDP (R02024, EC 1.17.4.1). Catalysed by ribonucleoside-diphosphate reductase alpha chain: A1122_12840, A1122_19960; ribonucleoside-diphosphate reductase beta chain: nrdB, nrdF.
6) dCDP => dCTP. ATP + dCDP <=> ADP + dCTP (R02326, EC 2.7.4.6). Catalysed by nucleoside-diphosphate kinase: ndk.
7) New starting compound: UDP => dUDP. dUDP + Thioredoxin disulfide + H2O <=> Thioredoxin + UDP (R02018, EC 1.17.4.1). Catalysed by ribonucleoside-diphosphate reductase alpha chain: A1122_12840, A1122_19960; ribonucleoside-diphosphate reductase beta chain: nrdB, nrdF.
8) dUDP => dUTP. ATP + dUDP <=> ADP + dUTP (R02331, EC 2.7.4.6). Catalysed by nucleoside-diphosphate kinase: ndk.

Reaction sequence 5 (genes listed for only part of it):
1) AMP => IMP. Reaction R00181. No gene is listed for this step.
2) IMP => Inosine. IMP + H2O <=> Inosine + Orthophosphate (R01126, EC 3.1.3.5, 3.1.3.-). Catalysed by 5'-nucleotidase: A1122_12975; 5'/3'-nucleotidase: surE (A1122_09140); 5'-nucleotidase / UDP-sugar diphosphatase: A1122_10500, A1122_10495; GMP/IMP 5'-nucleotidase: A1122_04435.
3) From the substrate of step 1: AMP => Adenosine. AMP + H2O <=> Adenosine + Orthophosphate (R00183, EC 3.1.3.5). Catalysed by 5'-nucleotidase: A1122_12975; 5'/3'-nucleotidase: surE; 5'-nucleotidase / UDP-sugar diphosphatase: A1122_10500, A1122_10495.
4) Adenosine => Inosine. Adenosine + H2O <=> Inosine + Ammonia (R01560, EC 3.5.4.4). Catalysed by purine-nucleoside/S-methyl-5'-thioadenosine phosphorylase / adenosine deaminase: A1122_09595.
5) Inosine <=> Hypoxanthine. Inosine + Orthophosphate <=> Hypoxanthine + alpha-D-Ribose 1-phosphate (R01863, EC 2.4.2.1). Catalysed by purine-nucleoside phosphorylase: A1122_19740; purine-nucleoside phosphorylase: deoD (A1122_02880); purine-nucleoside/S-methyl-5'-thioadenosine phosphorylase / adenosine deaminase: A1122_09595; purine/pyrimidine-nucleoside phosphorylase: A1122_09905.
6) Hypoxanthine => Xanthine. Reaction R01768 or R01769. No gene is listed for this step.
7) Xanthine => Urate. Reaction R02103 or R02107. No gene is listed for this step.

Reaction sequence 6 (genes listed for only part of it):
1) GMP => Guanosine. GMP + H2O <=> Guanosine + Orthophosphate (R01227, EC 3.1.3.5, 3.1.3.-). Catalysed by 5'-nucleotidase: A1122_12975; 5'/3'-nucleotidase: surE; 5'-nucleotidase / UDP-sugar diphosphatase: A1122_10500, A1122_10495; GMP/IMP 5'-nucleotidase: A1122_04435.
2) Guanosine <=> Guanine. Guanosine + Orthophosphate <=> Guanine + alpha-D-Ribose 1-phosphate (R02147, EC 2.4.2.1). Catalysed by purine-nucleoside phosphorylase: A1122_19740; purine-nucleoside phosphorylase: deoD; purine-nucleoside/S-methyl-5'-thioadenosine phosphorylase / adenosine deaminase: A1122_09595; purine/pyrimidine-nucleoside phosphorylase: A1122_09905.
3) Guanine => Xanthine. Reaction R01676. No gene is listed for this step.
4) Xanthine => Urate. Reaction R02103 or R02107. No gene is listed for this step.

Further reactions:
* (S)-Allantoin <=> Allantoate. (S)-Allantoin + H2O <=> Allantoate (R02425, EC 3.5.2.5). Catalysed by allantoinase: A1122_12870.
* D-Ribose 5-phosphate => 5-Phospho-alpha-D-ribose 1-diphosphate. ATP + D-Ribose 5-phosphate <=> AMP + 5-Phospho-alpha-D-ribose 1-diphosphate (R01049, EC 2.7.6.1). Catalysed by ribose-phosphate pyrophosphokinase: A1122_16105.
* 1-(5'-Phosphoribosyl)-5-amino-4-imidazolecarboxamide <=> 5-Amino-4-imidazolecarboxyamide. 1-(5'-Phosphoribosyl)-5-amino-4-imidazolecarboxamide + Diphosphate <=> 5-Amino-4-imidazolecarboxyamide + 5-Phospho-alpha-D-ribose 1-diphosphate (R04378, EC 2.4.2.7). Catalysed by adenine phosphoribosyltransferase: A1122_05735, A1122_10345.
* AMP => Adenine. AMP + H2O <=> Adenine + D-Ribose 5-phosphate (R00182, EC 3.2.2.4). Catalysed by AMP nucleosidase: A1122_14700; pyrimidine/purine-5'-nucleotide nucleosidase: A1122_20855.
* Hypoxanthine => IMP. IMP + Diphosphate <=> Hypoxanthine + 5-Phospho-alpha-D-ribose 1-diphosphate (R01132, EC 2.4.2.8). Catalysed by hypoxanthine phosphoribosyltransferase: A1122_08865.
* Adenine <=> Deoxyadenosine. Deoxyadenosine + Orthophosphate <=> Adenine + 2-Deoxy-D-ribose 1-phosphate (R02557, EC 2.4.2.1). Catalysed by purine-nucleoside phosphorylase: A1122_19740; purine-nucleoside phosphorylase: deoD.
* dAMP <=> dADP. ATP + dAMP <=> ADP + dADP (R01547, EC 2.7.4.3). Catalysed by adenylate kinase: adk.
* dAMP <=> Deoxyadenosine. dAMP + H2O <=> Deoxyadenosine + Orthophosphate (R02088, EC 3.1.3.5, 3.1.3.89). Catalysed by 5'-nucleotidase: A1122_12975; 5'/3'-nucleotidase: surE; 5'-deoxynucleotidase: A1122_13320; 5'-nucleotidase / UDP-sugar diphosphatase: A1122_10500, A1122_10495.
* Deoxyinosine <=> Hypoxanthine. Deoxyinosine + Orthophosphate <=> Hypoxanthine + 2-Deoxy-D-ribose 1-phosphate (R02748, EC 2.4.2.1). Catalysed by purine-nucleoside phosphorylase: A1122_19740; purine-nucleoside phosphorylase: deoD.
* AMP <=> Adenine. AMP + Diphosphate <=> Adenine + 5-Phospho-alpha-D-ribose 1-diphosphate (R00190, EC 2.4.2.7). Catalysed by adenine phosphoribosyltransferase: A1122_05735, A1122_10345.
* Inosine <=> IMP. ATP + Inosine <=> ADP + IMP (R01131, EC 2.7.1.73). Catalysed by inosine kinase: A1122_10480.
* Adenosine <=> Adenine. Adenosine + Orthophosphate <=> Adenine + alpha-D-Ribose 1-phosphate (R01561, EC 2.4.2.1). Catalysed by purine-nucleoside phosphorylase: A1122_19740; purine-nucleoside phosphorylase: deoD; purine-nucleoside/S-methyl-5'-thioadenosine phosphorylase / adenosine deaminase: A1122_09595; purine/pyrimidine-nucleoside phosphorylase: A1122_09905.
* Xanthine => Xanthosine 5'-phosphate. Xanthosine 5'-phosphate + Diphosphate <=> Xanthine + 5-Phospho-alpha-D-ribose 1-diphosphate (R02142, EC 2.4.2.22, 2.4.2.8). Catalysed by hypoxanthine phosphoribosyltransferase: A1122_08865; xanthine phosphoribosyltransferase: A1122_09855.
* Xanthosine 5'-phosphate => Xanthosine. Xanthosine 5'-phosphate + H2O <=> Xanthosine + Orthophosphate (R02719, EC 3.1.3.5). Catalysed by 5'-nucleotidase: A1122_12975; 5'/3'-nucleotidase: surE; 5'-nucleotidase / UDP-sugar diphosphatase: A1122_10500, A1122_10495.
* Xanthosine <=> Xanthine. Xanthosine + Orthophosphate <=> Xanthine + alpha-D-Ribose 1-phosphate (R02297, EC 2.4.2.1). Catalysed by purine-nucleoside phosphorylase: A1122_19740; purine-nucleoside phosphorylase: deoD; purine/pyrimidine-nucleoside phosphorylase: A1122_09905.
* Allantoate => (S)-Ureidoglycine. Allantoate + H2O <=> (S)-Ureidoglycine + Ammonia + CO2 (R02423, EC 3.5.3.9). Catalysed by allantoate deiminase: A1122_09730.
* Urea => HCO3- + Ammonia. Urea + 2 H2O <=> HCO3- + 2 Ammonia (R13420, EC 3.5.1.5). Catalysed by urease subunit alpha: ureC (A1122_12755); urease subunit beta: ureB (A1122_12760); urease subunit gamma: ureA (A1122_12765).
* Oxalureate => Oxamate + Carbamoyl phosphate. Carbamoyl phosphate + Oxamate <=> Orthophosphate + Oxalureate (R02937, EC 2.1.3.5). Catalysed by oxamate carbamoyltransferase: A1122_09675.
* (S)-Ureidoglycine => Glycine + Oxalureate. (S)-Ureidoglycine + Glyoxylate <=> Glycine + Oxalureate (R10908, EC 2.6.1.112). Catalysed by (S)-ureidoglycine---glyoxylate transaminase: A1122_09710.
* P1,P4-Bis(5'-adenosyl)tetraphosphate => ADP. P1,P4-Bis(5'-adenosyl)tetraphosphate + H2O <=> 2 ADP (R00125, EC 3.6.1.41). Catalysed by bis(5'-nucleosyl)-tetraphosphatase (symmetrical): apaH (A1122_02635).
* ATP => AMP. ATP + H2O <=> AMP + Diphosphate (R00087, EC 3.6.1.9). Catalysed by nucleoside triphosphate diphosphatase: mazG (A1122_09035).
* ATP => 3',5'-Cyclic AMP. ATP <=> 3',5'-Cyclic AMP + Diphosphate (R00089, EC 4.6.1.1). Catalysed by adenylate cyclase, class 1: cyaA (A1122_06590); adenylate cyclase, class 2: A1122_19780.
* 3',5'-Cyclic AMP => AMP. 3',5'-Cyclic AMP + H2O <=> AMP (R00191, EC 3.1.4.17, 3.1.4.53). Catalysed by 3',5'-cyclic-nucleotide phosphodiesterase: A1122_12575; 3',5'-cyclic-AMP phosphodiesterase: A1122_01735.
* ATP => dATP. ATP + Formate <=> dATP + CO2 + H2O (R11634, EC 1.1.98.6). Catalysed by ribonucleoside-triphosphate reductase (formate): A1122_08630.
* GMP => IMP. IMP + Ammonia + NADP+ <=> GMP + NADPH + H+ (R01134, EC 1.7.1.7). Catalysed by GMP reductase: A1122_08760.
* GMP <=> Guanosine. ATP + Guanosine <=> ADP + GMP (R01228, EC 2.7.1.73). Catalysed by inosine kinase: A1122_10480.
* Guanine => GMP. GMP + Diphosphate <=> Guanine + 5-Phospho-alpha-D-ribose 1-diphosphate (R01229, EC 2.4.2.22, 2.4.2.8). Catalysed by hypoxanthine phosphoribosyltransferase: A1122_08865; xanthine phosphoribosyltransferase: A1122_09855.
* dGTP => dGMP. dGTP + H2O <=> dGMP + Diphosphate (R01855, EC 3.6.1.-). Catalysed by XTP/dITP diphosphohydrolase: A1122_00280.
* dGMP <=> Deoxyguanosine. dGMP + H2O <=> Deoxyguanosine + Orthophosphate (R01968, EC 3.1.3.5, 3.1.3.89). Catalysed by 5'-nucleotidase: A1122_12975; 5'/3'-nucleotidase: surE; 5'-deoxynucleotidase: A1122_13320; 5'-nucleotidase / UDP-sugar diphosphatase: A1122_10500, A1122_10495.
* dGMP <=> dGDP. ATP + dGMP <=> ADP + dGDP (R02090, EC 2.7.4.8). Catalysed by guanylate kinase: gmk.
* N6-Succino-2-amino-2'-deoxyadenylate => dZMP. N6-Succino-2-amino-2'-deoxyadenylate <=> dZMP + Fumarate (R12851, EC 4.3.2.2). Catalysed by adenylosuccinate lyase: A1122_17700.
* dZMP => dZDP. dZMP + ATP <=> dZDP + ADP (R12852, EC 2.7.4.8). Catalysed by guanylate kinase: gmk.
* dZDP => dZTP. dZDP + ATP <=> dZTP + ADP (R12853, EC 2.7.4.6). Catalysed by nucleoside-diphosphate kinase: ndk.
* Deoxyguanosine <=> Guanine. Deoxyguanosine + Orthophosphate <=> Guanine + 2-Deoxy-D-ribose 1-phosphate (R01969, EC 2.4.2.1). Catalysed by purine-nucleoside phosphorylase: A1122_19740; purine-nucleoside phosphorylase: deoD.
* dGTP => Deoxyguanosine. dGTP + H2O <=> Deoxyguanosine + Triphosphate (R01856, EC 3.1.5.1). Catalysed by dGTPase: dgt (A1122_09010).
* GTP => GMP. GTP + H2O <=> GMP + Diphosphate (R00426, EC 3.6.1.9). Catalysed by nucleoside triphosphate diphosphatase: mazG.
* GTP => Guanosine 3'-diphosphate 5'-triphosphate. ATP + GTP <=> AMP + Guanosine 3'-diphosphate 5'-triphosphate (R00429, EC 2.7.6.5). Catalysed by GTP pyrophosphokinase: relA (A1122_09030); GTP diphosphokinase / guanosine-3',5'-bis(diphosphate) 3'-diphosphatase: A1122_04955.
* Guanosine 3'-diphosphate 5'-triphosphate <=> Guanosine 3',5'-bis(diphosphate). Guanosine 3'-diphosphate 5'-triphosphate + H2O <=> Guanosine 3',5'-bis(diphosphate) + Orthophosphate (R03409, EC 3.6.1.11, 3.6.1.40). Catalysed by exopolyphosphatase / guanosine-5'-triphosphate,3'-diphosphate pyrophosphatase: A1122_11470.
* Guanosine 3',5'-bis(diphosphate) <=> GDP. Guanosine 3',5'-bis(diphosphate) + H2O <=> GDP + Diphosphate (R00336, EC 3.1.7.2). Catalysed by GTP diphosphokinase / guanosine-3',5'-bis(diphosphate) 3'-diphosphatase: A1122_04955.
* GTP => 3',5'-Cyclic GMP. GTP <=> 3',5'-Cyclic GMP + Diphosphate (R00434, EC 4.6.1.1). Catalysed by adenylate cyclase, class 1: cyaA; adenylate cyclase, class 2: A1122_19780.
* 3',5'-Cyclic GMP => GMP. 3',5'-Cyclic GMP + H2O <=> GMP (R01234, EC 3.1.4.17). Catalysed by 3',5'-cyclic-nucleotide phosphodiesterase: A1122_12575.
* GTP => dGTP. GTP + Formate <=> dGTP + CO2 + H2O (R11633, EC 1.1.98.6). Catalysed by ribonucleoside-triphosphate reductase (formate): A1122_08630.
* ITP => IDP. ITP + H2O <=> IDP + Orthophosphate (R00719, EC 3.6.1.73). Catalysed by inosine/xanthosine triphosphatase: A1122_02810.
* IDP <=> ITP. ATP + IDP <=> ADP + ITP (R00722, EC 2.7.4.6). Catalysed by nucleoside-diphosphate kinase: ndk.
* ITP => IMP. ITP + H2O <=> IMP + Diphosphate (R00720, EC 3.6.1.66). Catalysed by XTP/dITP diphosphohydrolase: A1122_00280; nucleoside triphosphate diphosphatase: mazG.
* ADP-ribose => D-Ribose 5-phosphate. ADP-ribose + H2O <=> AMP + D-Ribose 5-phosphate (R01054, EC 3.6.1.13, 3.6.1.-). Catalysed by ADP-ribose diphosphatase: nudF (A1122_01745); ADP compounds hydrolase: nudE (A1122_04425).
* alpha-D-Ribose 1-phosphate <=> D-Ribose 5-phosphate (R01057, EC 5.4.2.2, 5.4.2.7). Catalysed by phosphoglucomutase: A1122_12645; phosphopentomutase: A1122_02885.
* XTP => Xanthosine 5'-phosphate. XTP + H2O <=> Xanthosine 5'-phosphate + Diphosphate (R02720, EC 3.6.1.66). Catalysed by XTP/dITP diphosphohydrolase: A1122_00280.
* dIDP <=> dITP. ATP + dIDP <=> ADP + dITP (R03530, EC 2.7.4.6). Catalysed by nucleoside-diphosphate kinase: ndk.
* dITP => 2'-Deoxyinosine 5'-phosphate. dITP + H2O <=> 2'-Deoxyinosine 5'-phosphate + Diphosphate (R03531, EC 3.6.1.66). Catalysed by XTP/dITP diphosphohydrolase: A1122_00280.
* 2',3'-Cyclic AMP => 3'-AMP. 2',3'-Cyclic AMP + H2O <=> 3'-AMP (R03537, EC 3.1.4.16). Catalysed by 2',3'-cyclic-nucleotide 2'-phosphodiesterase / 3'-nucleotidase: cpdB (A1122_08245).
* 3'-AMP => Adenosine. 3'-AMP + H2O <=> Adenosine + Orthophosphate (R01562, EC 3.1.3.6). Catalysed by 2',3'-cyclic-nucleotide 2'-phosphodiesterase / 3'-nucleotidase: cpdB; 5'/3'-nucleotidase: surE.
* 2',3'-Cyclic GMP => Guanosine 3'-phosphate. 2',3'-Cyclic GMP + H2O <=> Guanosine 3'-phosphate (R05135, EC 3.1.4.16). Catalysed by 2',3'-cyclic-nucleotide 2'-phosphodiesterase / 3'-nucleotidase: cpdB.
* Guanosine 3'-phosphate => Guanosine. Guanosine 3'-phosphate + H2O <=> Guanosine + Orthophosphate (R02148, EC 3.1.3.6). Catalysed by 2',3'-cyclic-nucleotide 2'-phosphodiesterase / 3'-nucleotidase: cpdB; 5'/3'-nucleotidase: surE.
* Sulfate => Adenylyl sulfate. ATP + Sulfate <=> Diphosphate + Adenylyl sulfate (R00529, EC 2.7.7.4). Catalysed by sulfate adenylyltransferase subunit 1: cysN (A1122_09105); sulfate adenylyltransferase subunit 2: A1122_09100.
* Adenylyl sulfate => 3'-Phosphoadenylyl sulfate. ATP + Adenylyl sulfate <=> ADP + 3'-Phosphoadenylyl sulfate (R00509, EC 2.7.1.25). Catalysed by adenylylsulfate kinase: A1122_09110.

The pathway described above: Purine metabolism - Yersinia pestis A1122
KEGG pathway ypt00230
Class: Metabolism > Nucleotide metabolism

Modules complete in this genome:
* De novo purine biosynthesis, PRPP + glutamine => IMP (M00048)
* Adenine ribonucleotide biosynthesis, IMP => ADP,ATP (M00049)
* Guanine ribonucleotide biosynthesis, IMP => GDP,GTP (M00050)
* Deoxyribonucleotide biosynthesis, ADP/GDP/CDP/UDP => dATP/dGTP/dCTP/dUTP (M00053)
* PRPP biosynthesis, ribose-5P => PRPP (M00005)
